Pathway: Metabolic pathways - Legionella pneumophila Corby (part 4 of 6)
KEGG pathway lpc01100
Organism: Legionella pneumophila Corby (Prokaryotes > Bacteria > other Gammaproteobacteria > Legionella)
Derived from the reference map by orthology, which does not show that the pathway is active here.

Adenine ribonucleotide degradation, AMP => Urate (module M00958, partly present)
(4) Adenosine <=> Inosine. Adenosine + H2O <=> Inosine + Ammonia (R01560, EC 3.5.4.4). Catalysed by adenosine deaminase: add (LPC_2723), add (LPC_2849); purine-nucleoside/S-methyl-5'-thioadenosine phosphorylase / adenosine deaminase: LPC_0748.
(5) Inosine <=> Hypoxanthine. Inosine + Orthophosphate <=> Hypoxanthine + alpha-D-Ribose 1-phosphate (R01863, EC 2.4.2.1). Catalysed by purine-nucleoside phosphorylase: xapA (LPC_0850); purine-nucleoside/S-methyl-5'-thioadenosine phosphorylase / adenosine deaminase: LPC_0748.
(6) Hypoxanthine <=> Xanthine. Reaction R01768 or R01769. No gene is listed for this step.
(7) Xanthine <=> Urate. Reaction R02103 or R02107. No gene is listed for this step.

GABA (gamma-Aminobutyrate) shunt (module M00027, partly present)
(1) L-Glutamate <=> 4-Aminobutanoate. Reaction R00261. No gene is listed for this step.
(2) 4-Aminobutanoate <=> Succinate semialdehyde. 4-Aminobutanoate + 2-Oxoglutarate <=> Succinate semialdehyde + L-Glutamate (R01648, EC 2.6.1.19). Catalysed by 4-aminobutyrate aminotransferase / (S)-3-amino-2-methylpropionate transaminase / 5-aminovalerate transaminase: gabT (LPC_0315).
(3) Succinate semialdehyde <=> Succinate. Succinate semialdehyde + NAD+ + H2O <=> Succinate + NADH + H+ (R00713, EC 1.2.1.16). Catalysed by succinate-semialdehyde dehydrogenase / glutarate-semialdehyde dehydrogenase: gabD (LPC_1008). Alternatively: Succinate semialdehyde + NADP+ + H2O <=> Succinate + NADPH + H+ (R00714, EC 1.2.1.16, 1.2.1.79). Catalysed by succinate-semialdehyde dehydrogenase / glutarate-semialdehyde dehydrogenase: gabD.

C1-unit interconversion, prokaryotes (module M00140, partly present)
(1) Tetrahydrofolate <=> 5,10-Methylenetetrahydrofolate. 5,10-Methylenetetrahydrofolate + Glycine + H2O <=> Tetrahydrofolate + L-Serine (R00945, EC 2.1.2.1). Catalysed by glycine hydroxymethyltransferase: glyA (LPC_2567).
(2) 5,10-Methylenetetrahydrofolate <=> 5,10-Methenyltetrahydrofolate. 5,10-Methylenetetrahydrofolate + NADP+ <=> 5,10-Methenyltetrahydrofolate + NADPH (R01220, EC 1.5.1.5). Catalysed by methylenetetrahydrofolate dehydrogenase (NADP+) / methenyltetrahydrofolate cyclohydrolase: folD (LPC_0722).
(3) 5,10-Methenyltetrahydrofolate <=> 10-Formyltetrahydrofolate. 5,10-Methenyltetrahydrofolate + H2O <=> 10-Formyltetrahydrofolate + H+ (R01655, EC 3.5.4.9). Catalysed by methylenetetrahydrofolate dehydrogenase (NADP+) / methenyltetrahydrofolate cyclohydrolase: folD.
(4) 10-Formyltetrahydrofolate <=> Tetrahydrofolate. Reaction R00943. No gene is listed for this step.

Pantothenate biosynthesis, valine/L-aspartate => pantothenate (module M00119, partly present)
(1) L-Valine <=> 3-Methyl-2-oxobutanoic acid. Reaction R01214. No gene is listed for this step.
(2) 3-Methyl-2-oxobutanoic acid <=> 2-Dehydropantoate. 5,10-Methylenetetrahydrofolate + 3-Methyl-2-oxobutanoic acid + H2O <=> Tetrahydrofolate + 2-Dehydropantoate (R01226, EC 2.1.2.11). Catalysed by 3-methyl-2-oxobutanoate hydroxymethyltransferase: panB (LPC_0478).
(3) 2-Dehydropantoate <=> (R)-Pantoate. Reaction R02472. No gene is listed for this step.
(4) New starting compound: L-Aspartate <=> beta-Alanine. L-Aspartate <=> beta-Alanine + CO2 (R00489, EC 4.1.1.11). Catalysed by aspartate 1-decarboxylase: panD (LPC_3234).
(5) (R)-Pantoate + beta-Alanine <=> Pantothenate. ATP + (R)-Pantoate + beta-Alanine <=> AMP + Diphosphate + Pantothenate (R02473, EC 6.3.2.1). Catalysed by pantoate--beta-alanine ligase: panC (LPC_0477).

Arginine succinyltransferase pathway, arginine => glutamate (module M00879, partly present)
(1) L-Arginine <=> N2-Succinyl-L-arginine. Succinyl-CoA + L-Arginine <=> CoA + N2-Succinyl-L-arginine (R00832, EC 2.3.1.109). Catalysed by arginine N-succinyltransferase: astA (LPC_1135).
(2) N2-Succinyl-L-arginine <=> N2-Succinyl-L-ornithine. N2-Succinyl-L-arginine + 2 H2O <=> N2-Succinyl-L-ornithine + CO2 + 2 Ammonia (R04189, EC 3.5.3.23). Catalysed by succinylarginine dihydrolase: astB (LPC_1137).
(3) N2-Succinyl-L-ornithine <=> N-Succinyl-L-glutamate 5-semialdehyde. Reaction R04217. No gene is listed for this step.
(4) N-Succinyl-L-glutamate 5-semialdehyde <=> N-Succinyl-L-glutamate. N-Succinyl-L-glutamate 5-semialdehyde + NAD+ + H2O <=> N-Succinyl-L-glutamate + NADH + H+ (R05049, EC 1.2.1.71). Catalysed by succinylglutamic semialdehyde dehydrogenase: astD (LPC_1136).
(5) N-Succinyl-L-glutamate <=> L-Glutamate. Reaction R00411. No gene is listed for this step.

Guanine ribonucleotide degradation, GMP => Urate (module M00959, partly present)
(1) GMP <=> Guanosine. GMP + H2O <=> Guanosine + Orthophosphate (R01227, EC 3.1.3.5). Catalysed by 5'-nucleotidase: LPC_0460; 5'/3'-nucleotidase: surE.
(2) Guanosine <=> Guanine. Guanosine + Orthophosphate <=> Guanine + alpha-D-Ribose 1-phosphate (R02147, EC 2.4.2.1). Catalysed by purine-nucleoside phosphorylase: xapA; purine-nucleoside/S-methyl-5'-thioadenosine phosphorylase / adenosine deaminase: LPC_0748.
(3) Guanine <=> Xanthine. Guanine + H2O <=> Xanthine + Ammonia (R01676, EC 3.5.4.3). Catalysed by guanine deaminase: gad (LPC_1468).
(4) Xanthine <=> Urate. Reaction R02103 or R02107. No gene is listed for this step.

Thiamine salvage pathway, HMP/HET => TMP (module M00899, partly present)
(1) 5-(2-Hydroxyethyl)-4-methylthiazole <=> 4-Methyl-5-(2-phosphooxyethyl)thiazole. Reaction R04448. No gene is listed for this step.
(2) New starting compound: 4-Amino-5-hydroxymethyl-2-methylpyrimidine <=> 4-Amino-2-methyl-5-(phosphooxymethyl)pyrimidine. ATP + 4-Amino-5-hydroxymethyl-2-methylpyrimidine <=> ADP + 4-Amino-2-methyl-5-(phosphooxymethyl)pyrimidine (R03471, EC 2.7.1.49). Catalysed by hydroxymethylpyrimidine kinase / phosphomethylpyrimidine kinase / thiamine-phosphate diphosphorylase: thiDE (LPC_0992).
(3) 4-Amino-2-methyl-5-(phosphooxymethyl)pyrimidine <=> 4-Amino-5-hydroxymethyl-2-methylpyrimidine diphosphate. ATP + 4-Amino-2-methyl-5-(phosphooxymethyl)pyrimidine <=> ADP + 4-Amino-5-hydroxymethyl-2-methylpyrimidine diphosphate (R04509, EC 2.7.4.7). Catalysed by hydroxymethylpyrimidine kinase / phosphomethylpyrimidine kinase / thiamine-phosphate diphosphorylase: thiDE.
(4) 4-Amino-5-hydroxymethyl-2-methylpyrimidine diphosphate + 4-Methyl-5-(2-phosphooxyethyl)thiazole <=> Thiamin monophosphate. 4-Amino-5-hydroxymethyl-2-methylpyrimidine diphosphate + 4-Methyl-5-(2-phosphooxyethyl)thiazole <=> Diphosphate + Thiamin monophosphate (R03223, EC 2.5.1.3). Catalysed by hydroxymethylpyrimidine kinase / phosphomethylpyrimidine kinase / thiamine-phosphate diphosphorylase: thiDE.

UDP-MurNAc biosynthesis, anhMurNAc => UDP-MurNAc (module M00996, partly present)
(1) 1,6-Anhydro-N-acetyl-beta-muramate <=> N-Acetylmuramic acid 6-phosphate. ATP + 1,6-Anhydro-N-acetyl-beta-muramate + H2O <=> ADP + N-Acetylmuramic acid 6-phosphate (R12755, EC 2.7.1.170). Catalysed by anhydro-N-acetylmuramic acid kinase: LPC_0819.
(2) N-Acetylmuramic acid 6-phosphate <=> N-Acetylmuramate. Reaction R11785. No gene is listed for this step.
(3) N-Acetylmuramate <=> N-Acetylmuramic acid alpha-1-phosphate. N-Acetylmuramate + ATP <=> N-Acetylmuramic acid alpha-1-phosphate + ADP (R11024, EC 2.7.1.221). Catalysed by N-acetylmuramate 1-kinase: LPC_0375.
(4) N-Acetylmuramic acid alpha-1-phosphate <=> UDP-N-acetylmuramate. N-Acetylmuramic acid alpha-1-phosphate + UTP <=> UDP-N-acetylmuramate + Diphosphate (R11025, EC 2.7.7.99). Catalysed by N-acetyl-alpha-D-muramate 1-phosphate uridylyltransferase: LPC_0374.

Methionine degradation (module M00035, partly present)
(1) L-Methionine <=> S-Adenosyl-L-methionine. Orthophosphate + Diphosphate + S-Adenosyl-L-methionine <=> ATP + L-Methionine + H2O (R00177, EC 2.5.1.6). Catalysed by S-adenosylmethionine synthetase: metK (LPC_1506).
(2) S-Adenosyl-L-methionine <=> S-Adenosyl-L-homocysteine. Reaction R04858. No gene is listed for this step.
(3) S-Adenosyl-L-homocysteine <=> L-Homocysteine. S-Adenosyl-L-homocysteine + H2O <=> Adenosine + L-Homocysteine (R00192, EC 3.13.2.1). Catalysed by adenosylhomocysteinase: sahH (LPC_1505), LPC_1632.
(4) L-Serine + L-Homocysteine <=> L-Cystathionine. Reaction R01290. No gene is listed for this step.

GDP-DDmanHep biosynthesis, sedoheptulose-7P => GDP-DDmanHep (module M01028, partly present)
(1) Sedoheptulose 7-phosphate <=> D-glycero-alpha-D-manno-Heptose 7-phosphate (R09769, EC 5.3.1.28). Catalysed by D-sedoheptulose 7-phosphate isomerase: LPC_3308.
(2) D-glycero-alpha-D-manno-Heptose 7-phosphate <=> D-glycero-alpha-D-manno-Heptose 1,7-bisphosphate. Reaction R09770. No gene is listed for this step.
(3) D-glycero-alpha-D-manno-Heptose 1,7-bisphosphate <=> D-glycero-alpha-D-manno-Heptose 1-phosphate. D-glycero-alpha-D-manno-Heptose 1,7-bisphosphate + H2O <=> D-glycero-alpha-D-manno-Heptose 1-phosphate + Orthophosphate (R09771, EC 3.1.3.83). Catalysed by D-glycero-D-manno-heptose 1,7-bisphosphate phosphatase: hisB (LPC_1283).
(4) D-glycero-alpha-D-manno-Heptose 1-phosphate <=> GDP-D-glycero-alpha-D-manno-heptose. Reaction R09772. No gene is listed for this step.

Further reactions
- 3-Oxopropanoate <=> 3-Hydroxypropanoate. 3-Hydroxypropanoate + NADP+ <=> 3-Oxopropanoate + NADPH + H+ (R09289, EC 1.1.1.-). Catalysed by 3-hydroxy acid dehydrogenase / malonic semialdehyde reductase: LPC_0364.
- 3-Hydroxypropionyl-CoA <=> Propenoyl-CoA. 3-Hydroxypropionyl-CoA <=> Propenoyl-CoA + H2O (R03045, EC 4.2.1.17). Catalysed by 3-hydroxyacyl-CoA dehydrogenase / enoyl-CoA hydratase / 3-hydroxybutyryl-CoA epimerase: yfcX.
- 4-Hydroxy-2-oxopentanoate <=> Pyruvate + Acetaldehyde. Acetaldehyde + Pyruvate <=> 4-Hydroxy-2-oxopentanoate (R00750, EC 4.1.3.39). Catalysed by 4-hydroxy 2-oxovalerate aldolase: LPC_0455.
- 3-Oxo-OPC8-CoA <=> OPC6-CoA. OPC6-CoA + Acetyl-CoA <=> CoA + 3-Oxo-OPC8-CoA (R07891, EC 2.3.1.16). Catalysed by acetyl-CoA acyltransferase: fadA.
- 3-Oxo-OPC6-CoA <=> OPC4-CoA. OPC4-CoA + Acetyl-CoA <=> CoA + 3-Oxo-OPC6-CoA (R07895, EC 2.3.1.16). Catalysed by acetyl-CoA acyltransferase: fadA.
- 3-Oxo-OPC4-CoA <=> (+)-7-Isojasmonic acid CoA. (+)-7-Isojasmonic acid CoA + Acetyl-CoA <=> CoA + 3-Oxo-OPC4-CoA (R07899, EC 2.3.1.16). Catalysed by acetyl-CoA acyltransferase: fadA.
- Acetoacetyl-CoA <=> (R)-3-Hydroxybutanoyl-CoA. (R)-3-Hydroxybutanoyl-CoA + NADP+ <=> Acetoacetyl-CoA + NADPH + H+ (R01977, EC 1.1.1.36). Catalysed by acetoacetyl-CoA reductase: LPC_2098, phaB (LPC_2215), phaB2 (LPC_2738), phaB (LPC_2739).
- 2-Oxoglutarate <=> L-Glutamate. L-Glutamate + NADP+ + H2O <=> 2-Oxoglutarate + Ammonia + NADPH + H+ (R00248, EC 1.4.1.4). Catalysed by glutamate dehydrogenase (NADP+): LPC_2234.
- D-Erythrose 4-phosphate + Glycerone phosphate <=> Sedoheptulose 1,7-bisphosphate. Sedoheptulose 1,7-bisphosphate <=> Glycerone phosphate + D-Erythrose 4-phosphate (R01829, EC 4.1.2.13). Catalysed by fructose-bisphosphate aldolase, class I: alf1.
- 5'-Methylthioadenosine <=> S-Methyl-5-thio-D-ribose 1-phosphate. 5'-Methylthioadenosine + Orthophosphate <=> Adenine + S-Methyl-5-thio-D-ribose 1-phosphate (R01402, EC 2.4.2.28). Catalysed by purine-nucleoside/S-methyl-5'-thioadenosine phosphorylase / adenosine deaminase: LPC_0748.
- Uroporphyrinogen III <=> Precorrin 2. 2 S-Adenosyl-L-methionine + Uroporphyrinogen III <=> 2 S-Adenosyl-L-homocysteine + Precorrin 2 (R03194, EC 2.1.1.107). Catalysed by uroporphyrin-III C-methyltransferase: hemX (LPC_0393).
- trans-Anhydromevalonate 5-phosphate <=> Isopentenyl phosphate. trans-Anhydromevalonate 5-phosphate <=> Isopentenyl phosphate + CO2 (R12895, EC 4.1.1.126). Catalysed by flavin prenyltransferase: ubiX.
- 5-Aminopentanoate <=> 5-Oxopentanoate. 5-Aminopentanoate + 2-Oxoglutarate <=> 5-Oxopentanoate + L-Glutamate (R02274, EC 2.6.1.48). Catalysed by 4-aminobutyrate aminotransferase / (S)-3-amino-2-methylpropionate transaminase / 5-aminovalerate transaminase: gabT.
- 5-Oxopentanoate <=> Glutarate. 5-Oxopentanoate + NAD+ + H2O <=> Glutarate + NADH + H+ (R02401, EC 1.2.1.20). Catalysed by succinate-semialdehyde dehydrogenase / glutarate-semialdehyde dehydrogenase: gabD.
- Glutaryl-CoA <=> Crotonoyl-CoA. Glutaryl-CoA + Electron-transferring flavoprotein <=> Crotonoyl-CoA + Reduced electron-transferring flavoprotein + CO2 (R02488, EC 1.3.8.6). Catalysed by glutaryl-CoA dehydrogenase: gcdH (LPC_0567).
- L-2-Aminoadipate 6-semialdehyde <=> L-2-Aminoadipate (R13037). Catalysed by L-aminoadipate-semialdehyde dehydrogenase: LPC_0767.
- 2-Phosphoglycolate <=> Glycolate. 2-Phosphoglycolate + H2O <=> Glycolate + Orthophosphate (R01334, EC 3.1.3.18). Catalysed by phosphoglycolate phosphatase: LPC_1760.
- Uridine <=> alpha-D-Ribose 1-phosphate. Uridine + Orthophosphate <=> Uracil + alpha-D-Ribose 1-phosphate (R01876, EC 2.4.2.3). Catalysed by uridine phosphorylase: LPC_0832.
- 1-Deoxy-D-xylulose 5-phosphate + Iminoglycine + Thiocarboxy-[sulfur-carrier protein] <=> 2-[(2R,5Z)-2-Carboxy-4-methylthiazol-5(2H)-ylidene]ethyl phosphate. 1-Deoxy-D-xylulose 5-phosphate + Iminoglycine + Thiocarboxy-[sulfur-carrier protein] <=> 2-[(2R,5Z)-2-Carboxy-4-methylthiazol-5(2H)-ylidene]ethyl phosphate + Sulfur-carrier protein + 2 H2O (R10247, EC 2.8.1.10). Catalysed by thiazole synthase: thiG (LPC_0991).
- 4-Amino-5-hydroxymethyl-2-methylpyrimidine diphosphate + 2-(2-Carboxy-4-methylthiazol-5-yl)ethyl phosphate <=> Thiamin monophosphate. 4-Amino-5-hydroxymethyl-2-methylpyrimidine diphosphate + 2-(2-Carboxy-4-methylthiazol-5-yl)ethyl phosphate <=> Thiamin monophosphate + Diphosphate + CO2 (R10712, EC 2.5.1.3). Catalysed by hydroxymethylpyrimidine kinase / phosphomethylpyrimidine kinase / thiamine-phosphate diphosphorylase: thiDE.
- Thiamin monophosphate <=> Thiamin diphosphate. ATP + Thiamin monophosphate <=> ADP + Thiamin diphosphate (R00617, EC 2.7.4.16). Catalysed by thiamine-monophosphate kinase: thiL (LPC_2564).
- Demethylmenaquinol <=> Menaquinol. Demethylmenaquinol + S-Adenosyl-L-methionine <=> Menaquinol + S-Adenosyl-L-homocysteine (R09736, EC 2.1.1.163). Catalysed by demethylmenaquinone methyltransferase / 2-methoxy-6-polyprenyl-1,4-benzoquinol methylase: ubiE.
- L-Cystathionine <=> L-Homocysteine. L-Cystathionine + H2O <=> L-Homocysteine + Ammonia + Pyruvate (R01286, EC 4.4.1.13). Catalysed by cysteine-S-conjugate beta-lyase: metC (LPC_2403).
- 5-Carboxy-2-pentenoyl-CoA <=> (3S)-3-Hydroxyadipyl-CoA. 5-Carboxy-2-pentenoyl-CoA + H2O <=> (3S)-3-Hydroxyadipyl-CoA (R06942, EC 4.2.1.17). Catalysed by 3-hydroxyacyl-CoA dehydrogenase / enoyl-CoA hydratase / 3-hydroxybutyryl-CoA epimerase: yfcX.
- (3S)-3-Hydroxyadipyl-CoA <=> 3-Oxoadipyl-CoA. (3S)-3-Hydroxyadipyl-CoA + NAD+ <=> 3-Oxoadipyl-CoA + NADH + H+ (R06941, EC 1.1.1.157, 1.1.1.35). Catalysed by 3-hydroxybutyryl-CoA dehydrogenase: LPC_1415; 3-hydroxyacyl-CoA dehydrogenase / enoyl-CoA hydratase / 3-hydroxybutyryl-CoA epimerase: yfcX.
- 3-Oxoadipyl-CoA <=> Succinyl-CoA. Succinyl-CoA + Acetyl-CoA <=> CoA + 3-Oxoadipyl-CoA (R00829, EC 2.3.1.16). Catalysed by acetyl-CoA acyltransferase: fadA.
- Coproporphyrin III <=> Fe-coproporphyrin III. Fe-coproporphyrin III + 2 H+ <=> Coproporphyrin III + Fe2+ (R11329, EC 4.99.1.9). Catalysed by protoporphyrin/coproporphyrin ferrochelatase: hemH.
- L-Kynurenine <=> 3-Hydroxy-L-kynurenine. L-Kynurenine + Oxygen + NADPH + H+ <=> 3-Hydroxy-L-kynurenine + NADP+ + H2O (R01960, EC 1.14.13.9). Catalysed by kynurenine 3-monooxygenase: LPC_2401.
- Glycine <=> Iminoglycine. Glycine + Oxygen <=> Iminoglycine + Hydrogen peroxide (R07463, EC 1.4.3.19). Catalysed by glycine oxidase: LPC_0989.
- Oxaloacetate <=> L-Aspartate. L-Aspartate + 2-Oxoglutarate <=> Oxaloacetate + L-Glutamate (R00355, EC 2.6.1.1). Catalysed by aspartate aminotransferase: aatA, aspB.
- Anthraniloyl-CoA <=> 2-Methylquinolin-4-ol. Anthraniloyl-CoA + 2 Malonyl-CoA <=> 2-Methylquinolin-4-ol + 3 CO2 + 3 CoA (R12049, EC 2.3.1.-). Catalysed by acyl carrier protein: LPC_0812, LPC_1701.
- Indoleglycerol phosphate <=> Indole. Indoleglycerol phosphate <=> Indole + D-Glyceraldehyde 3-phosphate (R02340, EC 4.2.1.20). Catalysed by tryptophan synthase alpha chain: trpA; tryptophan synthase beta chain: trpB.
- Nitric oxide <=> Nitrous oxide. 2 Nitric oxide + 2 Ferrocytochrome c + 2 H+ <=> Nitrous oxide + 2 Ferricytochrome c + H2O (R00294, EC 1.7.2.5). Catalysed by nitric oxide reductase subunit B: LPC_1704.
- Acetate <=> Acetyl-CoA. ATP + Acetate + CoA <=> AMP + Diphosphate + Acetyl-CoA (R00235, EC 6.2.1.1). Catalysed by acetyl-CoA synthetase: acsB (LPC_0147).
- Thiamin monophosphate <=> Thiamine. Thiamin monophosphate + H2O <=> Thiamine + Orthophosphate (R02135, EC 3.1.3.100). Catalysed by ribosome biogenesis GTPase / thiamine phosphate phosphatase: engC (LPC_0387).
- Thiamine <=> Thiamin diphosphate. ATP + Thiamine <=> AMP + Thiamin diphosphate (R00619, EC 2.7.6.2). Catalysed by thiamine pyrophosphokinase: LPC_1977.
- Pyridoxal phosphate <=> 4-Amino-2-methyl-5-(phosphooxymethyl)pyrimidine. Pyridoxal phosphate + L-Histidine <=> 4-Amino-2-methyl-5-(phosphooxymethyl)pyrimidine (R10686). Catalysed by pyrimidine precursor biosynthesis enzyme: thi3 (LPC_0988).
- 7,8-Dihydroneopterin 3'-triphosphate <=> 6-Pyruvoyltetrahydropterin. 7,8-Dihydroneopterin 3'-triphosphate <=> 6-Pyruvoyltetrahydropterin + Triphosphate (R04286, EC 4.2.3.12). Catalysed by 6-pyruvoyltetrahydropterin/6-carboxytetrahydropterin synthase: LPC_3150.
- Ammonia <=> L-Glutamine. ATP + L-Glutamate + Ammonia <=> ADP + Orthophosphate + L-Glutamine (R00253, EC 6.3.1.2). Catalysed by glutamine synthetase: glnA (LPC_0780), LPC_1721.
- (2R)-3-Sulfolactate <=> 3-Sulfopyruvate. (2R)-3-Sulfolactate + NAD+ <=> 3-Sulfopyruvate + NADH + H+ (R07136, EC 1.1.1.37). Catalysed by malate dehydrogenase: mdh.
- N-Acetylornithine <=> L-Ornithine. N-Acetylornithine + H2O <=> Acetate + L-Ornithine (R00669, EC 3.5.1.16). Catalysed by acetylornithine deacetylase: argE.
- Sedoheptulose 7-phosphate <=> D-glycero-beta-D-manno-Heptose 7-phosphate (R05645, EC 5.3.1.28). Catalysed by D-sedoheptulose 7-phosphate isomerase: LPC_3308.
- D-glycero-beta-D-manno-Heptose 1,7-bisphosphate <=> D-glycero-beta-D-manno-Heptose 1-phosphate. D-glycero-beta-D-manno-Heptose 1,7-bisphosphate + H2O <=> D-glycero-beta-D-manno-Heptose 1-phosphate + Orthophosphate (R05647, EC 3.1.3.82). Catalysed by D-glycero-D-manno-heptose 1,7-bisphosphate phosphatase: hisB.
- 3-Oxopropanoate <=> Acetyl-CoA. 3-Oxopropanoate + CoA + NAD+ <=> Acetyl-CoA + CO2 + NADH + H+ (R00705, EC 1.2.1.18, 1.2.1.27). Catalysed by malonate-semialdehyde dehydrogenase (acetylating) / methylmalonate-semialdehyde dehydrogenase: mmsA (LPC_0149).
- 3-Oxopropanoate <=> Acetyl-CoA. 3-Oxopropanoate + CoA + NADP+ <=> Acetyl-CoA + CO2 + NADPH + H+ (R00706, EC 1.2.1.18). Catalysed by malonate-semialdehyde dehydrogenase (acetylating) / methylmalonate-semialdehyde dehydrogenase: mmsA.
- O-Phospho-L-homoserine <=> L-Threonine. O-Phospho-L-homoserine + H2O <=> L-Threonine + Orthophosphate (R01466, EC 4.2.3.1). Catalysed by threonine synthase: thrC (LPC_1072).
- L-Serine <=> Pyruvate. L-Serine <=> Pyruvate + Ammonia (R00220, EC 4.3.1.17). Catalysed by L-serine dehydratase: sdhL (LPC_2502).
- 8-Amino-7-(carboxyamino)nonanoate <=> Dethiobiotin. 8-Amino-7-(carboxyamino)nonanoate + ATP <=> Dethiobiotin + ADP + Orthophosphate (R12934, EC 6.3.3.3). Catalysed by dethiobiotin synthetase: bioD.
- CDP-4-dehydro-6-deoxy-D-glucose <=> CDP-4-dehydro-3,6-dideoxy-D-glucose. CDP-4-dehydro-3,6-dideoxy-D-glucose + NAD+ + H2O <=> CDP-4-dehydro-6-deoxy-D-glucose + NADH + H+ (R03391, EC 1.17.1.1). Catalysed by CDP-4-dehydro-6-deoxyglucose reductase, E3: ubiB (LPC_3238).
- CDP-4-dehydro-6-deoxy-D-glucose <=> CDP-4-dehydro-3,6-dideoxy-D-glucose. CDP-4-dehydro-3,6-dideoxy-D-glucose + NADP+ + H2O <=> CDP-4-dehydro-6-deoxy-D-glucose + NADPH + H+ (R03392, EC 1.17.1.1). Catalysed by CDP-4-dehydro-6-deoxyglucose reductase, E3: ubiB.
- UDP-2-acetamido-2-deoxy-alpha-D-ribo-hex-3-uluronate <=> UDP-2-acetamido-3-amino-2,3-dideoxy-alpha-D-glucuronate. UDP-2-acetamido-2-deoxy-alpha-D-ribo-hex-3-uluronate + L-Glutamate <=> UDP-2-acetamido-3-amino-2,3-dideoxy-alpha-D-glucuronate + 2-Oxoglutarate (R10141, EC 2.6.1.98). Catalysed by UDP-2-acetamido-2-deoxy-ribo-hexuluronate aminotransferase: aminotransferase (LPC_0840).
- 1D-myo-Inositol 3-phosphate <=> myo-Inositol. 1D-myo-Inositol 3-phosphate + H2O <=> myo-Inositol + Orthophosphate (R01187, EC 3.1.3.25). Catalysed by myo-inositol-1(or 4)-monophosphatase: suhB (LPC_1188).
- L-Arginine <=> Agmatine. L-Arginine <=> Agmatine + CO2 (R00566, EC 4.1.1.19). Catalysed by arginine decarboxylase: speA (LPC_0006).
- (S)-Malate <=> Pyruvate + CO2. (S)-Malate + NADP+ <=> Pyruvate + CO2 + NADPH + H+ (R00216, EC 1.1.1.40). Catalysed by malate dehydrogenase (oxaloacetate-decarboxylating)(NADP+): mao2 (LPC_2643).
- 1-Acyl-sn-glycerol 3-phosphate <=> Phosphatidate. Phosphatidate + CoA <=> 1-Acyl-sn-glycerol 3-phosphate + Acyl-CoA (R02241, EC 2.3.1.51). Catalysed by 1-acyl-sn-glycerol-3-phosphate acyltransferase: aas (LPC_2705), plsC (LPC_2749).
- (S)-1-Pyrroline-5-carboxylate <=> L-Proline. L-Proline + NAD+ <=> (S)-1-Pyrroline-5-carboxylate + NADH + H+ (R01248, EC 1.5.1.2). Catalysed by pyrroline-5-carboxylate reductase: proC.
- 3-Phosphonooxypyruvate <=> O-Phospho-L-serine. O-Phospho-L-serine + 2-Oxoglutarate <=> 3-Phosphonooxypyruvate + L-Glutamate (R04173, EC 2.6.1.52). Catalysed by phosphoserine aminotransferase: serC.
- Prephenate <=> Phenylpyruvate. Prephenate <=> Phenylpyruvate + H2O + CO2 (R01373, EC 4.2.1.51). Catalysed by prephenate dehydratase: LPC_1939.
- Phenylpyruvate <=> L-Phenylalanine. L-Phenylalanine + 2-Oxoglutarate <=> Phenylpyruvate + L-Glutamate (R00694, EC 2.6.1.1, 2.6.1.9). Catalysed by aspartate aminotransferase: aatA, aspB; histidinol-phosphate aminotransferase: hisC.
- alpha-D-Glucose 6-phosphate <=> D-Glucose 1-phosphate. D-Glucose 1-phosphate <=> alpha-D-Glucose 6-phosphate (R00959, EC 5.4.2.2). Catalysed by phosphomannomutase / phosphoglucomutase: algC.
- N5-Citryl-D-ornithine + Citrate <=> Staphyloferrin A. N5-Citryl-D-ornithine + Citrate + ATP <=> Staphyloferrin A + AMP + Diphosphate (R12354, EC 6.3.2.57). Catalysed by staphyloferrin A synthase: frgA (LPC_0740).
- L-Arogenate <=> L-Phenylalanine. L-Arogenate <=> L-Phenylalanine + H2O + CO2 (R00691, EC 4.2.1.51). Catalysed by prephenate dehydratase: LPC_1939.
- O-Acetyl-L-serine + Hydrogen sulfide <=> L-Cysteine. O-Acetyl-L-serine + Hydrogen sulfide <=> L-Cysteine + Acetate (R00897, EC 2.5.1.47). Catalysed by cysteine synthase: cysK (LPC_3266).
- Sphingosine 1-phosphate <=> Ethanolamine phosphate. Sphingosine 1-phosphate <=> Ethanolamine phosphate + Hexadecenal (R06516, EC 4.1.2.27). Catalysed by sphinganine-1-phosphate aldolase: LPC_1635.
- Betaine aldehyde <=> Betaine. Betaine aldehyde + NAD+ + H2O <=> Betaine + NADH + 2 H+ (R02565, EC 1.2.1.8). Catalysed by betaine-aldehyde dehydrogenase: gbsA (LPC_0314).
- Betaine aldehyde <=> Betaine. Betaine aldehyde + NADP+ + H2O <=> Betaine + NADPH + 2 H+ (R02566, EC 1.2.1.8). Catalysed by betaine-aldehyde dehydrogenase: gbsA.
- D-Glucose 1-phosphate <=> D-Glucose 6-phosphate (R08639, EC 5.4.2.2). Catalysed by phosphomannomutase / phosphoglucomutase: algC.
- Hexadecanoic acid <=> Palmitoyl-CoA. ATP + Hexadecanoic acid + CoA <=> AMP + Palmitoyl-CoA + Diphosphate (R01280, EC 6.2.1.3). Catalysed by long-chain-fatty-acid---CoA ligase: fadD-1 (LPC_0976), LPC_1697, LPC_2334.
- Ubiquinone + NADH + H+ => Ubiquinol + NAD+. Ubiquinone + NADH + H+ + 4 H+ <=> Ubiquinol + NAD+ + 4 H+ (R11945, EC 7.1.1.2). Catalysed by NADH-quinone oxidoreductase subunit A: nuoA (LPC_3075); NADH-quinone oxidoreductase subunit B: nuoB (LPC_3074); NADH-quinone oxidoreductase subunit C: nuoC (LPC_3073); NADH-quinone oxidoreductase subunit D: nuoD (LPC_3072); NADH-quinone oxidoreductase subunit E: nuoE (LPC_3071); NADH-quinone oxidoreductase subunit F: nuoF (LPC_3070); NADH-quinone oxidoreductase subunit G: LPC_3069; NADH-quinone oxidoreductase subunit H: LPC_3068; NADH-quinone oxidoreductase subunit I: nuoI (LPC_3067); NADH-quinone oxidoreductase subunit J: nuoJ (LPC_3066); NADH-quinone oxidoreductase subunit K: nuoK (LPC_3065); NADH-quinone oxidoreductase subunit L: nuoL (LPC_3064); NADH-quinone oxidoreductase subunit M: nuoM (LPC_3063); NADH-quinone oxidoreductase subunit N: nuoN (LPC_3061).
- D-Ribose 5-phosphate <=> 5-Phospho-alpha-D-ribose 1-diphosphate. ATP + D-Ribose 5-phosphate <=> AMP + 5-Phospho-alpha-D-ribose 1-diphosphate (R01049, EC 2.7.6.1). Catalysed by ribose-phosphate pyrophosphokinase: LPC_2256, LPC_2756.
- 2-Oxoadipate <=> Glutaryl-CoA. 2-Oxoadipate + CoA + NAD+ <=> Glutaryl-CoA + CO2 + NADH + H+ (R01933, EC 1.2.1.-). Catalysed by dihydrolipoyl dehydrogenase: lpdA; 2-oxoglutarate dehydrogenase E2 component (dihydrolipoamide succinyltransferase): sucB.
- Malonyl-[acyl-carrier protein] + Hexadecanoyl-[acp] <=> 3-Oxostearoyl-[acp]. Hexadecanoyl-[acp] + Malonyl-[acyl-carrier protein] <=> 3-Oxostearoyl-[acp] + Acyl-carrier protein + CO2 (R07762, EC 2.3.1.179, 2.3.1.41). Catalysed by 3-oxoacyl-[acyl-carrier-protein] synthase I: fabFn, fabFc; 3-oxoacyl-[acyl-carrier-protein] synthase II: fabF, LPC_1412.
- 3-Oxostearoyl-[acp] <=> (3R)-3-Hydroxyoctadecanoyl-[acyl-carrier protein]. 3-Oxostearoyl-[acp] + NADPH + H+ <=> (3R)-3-Hydroxyoctadecanoyl-[acyl-carrier protein] + NADP+ (R07763, EC 1.1.1.100). Catalysed by 3-oxoacyl-[acyl-carrier protein] reductase: LPC_0811, fabG.
- (3R)-3-Hydroxyoctadecanoyl-[acyl-carrier protein] <=> (2E)-Octadecenoyl-[acp]. (3R)-3-Hydroxyoctadecanoyl-[acyl-carrier protein] <=> (2E)-Octadecenoyl-[acp] + H2O (R07764, EC 2.3.1.-, 4.2.1.-). Catalysed by 3-hydroxyacyl-[acyl-carrier-protein] dehydratase: LPC_2836.
- (2E)-Octadecenoyl-[acp] <=> Octadecanoyl-[acyl-carrier protein]. (2E)-Octadecenoyl-[acp] + NADH + H+ <=> Octadecanoyl-[acyl-carrier protein] + NAD+ (R07765, EC 1.3.1.9). Catalysed by enoyl-[acyl-carrier protein] reductase I: fabI.
- Retinol <=> Retinal. Retinol + NAD+ <=> Retinal + NADH + H+ (R02124, EC 1.1.1.1). Catalysed by alcohol dehydrogenase, propanol-preferring: adhT (LPC_1984).
- CoA <=> Acyl-carrier protein. CoA + Apo-[acyl-carrier protein] <=> Adenosine 3',5'-bisphosphate + Acyl-carrier protein (R01625, EC 2.7.8.-). Catalysed by 4'-phosphopantetheinyl transferase: LPC_2508.
- Acetoacetyl-CoA <=> Acetoacetate. ATP + Acetoacetate + CoA <=> AMP + Diphosphate + Acetoacetyl-CoA (R01357, EC 6.2.1.16). Catalysed by acetoacetyl-CoA synthetase: acsA (LPC_1275).
- Acetoacetyl-CoA <=> (S)-3-Hydroxybutanoyl-CoA. (S)-3-Hydroxybutanoyl-CoA + NADP+ <=> Acetoacetyl-CoA + NADPH + H+ (R01976, EC 1.1.1.157). Catalysed by 3-hydroxybutyryl-CoA dehydrogenase: LPC_1415.
- (S)-3-Hydroxybutanoyl-CoA <=> (R)-3-Hydroxybutanoyl-CoA (R03276, EC 5.1.2.3). Catalysed by 3-hydroxyacyl-CoA dehydrogenase / enoyl-CoA hydratase / 3-hydroxybutyryl-CoA epimerase: yfcX.
- (R)-3-Hydroxybutanoyl-CoA <=> Poly-beta-hydroxybutyrate. n (R)-3-Hydroxybutanoyl-CoA <=> Poly-beta-hydroxybutyrate + n CoA (R04254, EC 2.3.1.304). Catalysed by poly[(R)-3-hydroxyalkanoate] polymerase subunit PhaC: LPC_1543, phbC (LPC_1729), phbC (LPC_2216), phbC (LPC_2700).
- 3-Oxopropanoate <=> beta-Alanine. beta-Alanine + 2-Oxoglutarate <=> 3-Oxopropanoate + L-Glutamate (R00908, EC 2.6.1.19). Catalysed by 4-aminobutyrate aminotransferase / (S)-3-amino-2-methylpropionate transaminase / 5-aminovalerate transaminase: gabT.
- Propanoyl-CoA <=> Propanoyl phosphate. Propanoyl-CoA + Orthophosphate <=> Propanoyl phosphate + CoA (R00921, EC 2.3.1.8). Catalysed by phosphate acetyltransferase: pta.
- Propanoyl-CoA <=> 2-Methylacetoacetyl-CoA. Propanoyl-CoA + Acetyl-CoA <=> CoA + 2-Methylacetoacetyl-CoA (R00927, EC 2.3.1.16). Catalysed by acetyl-CoA acyltransferase: fadA.
- Propanoyl-CoA <=> Enzyme N6-(S-propyldihydrolipoyl)lysine. Propanoyl-CoA + Enzyme N6-(dihydrolipoyl)lysine <=> CoA + Enzyme N6-(S-propyldihydrolipoyl)lysine (R10998, EC 2.3.1.168). Catalysed by 2-oxoisovalerate dehydrogenase E2 component (dihydrolipoyl transacylase): odp2.
- 2,5-Dichloro-4-oxohex-2-enedioate <=> 2,5-Dichloro-carboxymethylenebut-2-en-4-olide. 2,5-Dichloro-carboxymethylenebut-2-en-4-olide + H2O <=> 2,5-Dichloro-4-oxohex-2-enedioate (R06835, EC 3.1.1.45). Catalysed by carboxymethylenebutenolidase: LPC_1064.
- L-Glutamate <=> L-Glutamine. L-Glutamine + H2O <=> L-Glutamate + Ammonia (R00256, EC 3.5.1.2, 6.3.5.5). Catalysed by glutaminase: LPC_0319; carbamoyl-phosphate synthase large subunit: carB; carbamoyl-phosphate synthase small subunit: carA; phosphoribosylformylglycinamidine synthase subunit PurQ / glutaminase: purQ.
- L-Glutamate <=> D-Glutamate (R00260, EC 5.1.1.3). Catalysed by glutamate racemase: murI (LPC_1775).
- L-Glutamate <=> (S)-1-Pyrroline-5-carboxylate. (S)-1-Pyrroline-5-carboxylate + NAD+ + 2 H2O <=> L-Glutamate + NADH + H+ (R00707, EC 1.2.1.88). Catalysed by RHH-type transcriptional regulator, proline utilization regulon repressor / proline dehydrogenase / delta 1-pyrroline-5-carboxylate dehydrogenase: putA.
- 2-Oxoglutarate <=> L-Glutamate. L-Glutamate + NAD+ + H2O <=> 2-Oxoglutarate + Ammonia + NADH + H+ (R00243, EC 1.4.1.2). Catalysed by glutamate dehydrogenase: LPC_0322, LPC_1006.
- (4R)-4-Hydroxy-2-oxoglutarate <=> L-erythro-4-Hydroxyglutamate. L-erythro-4-Hydroxyglutamate + 2-Oxoglutarate <=> (4R)-4-Hydroxy-2-oxoglutarate + L-Glutamate (R05052, EC 2.6.1.1). Catalysed by aspartate aminotransferase: aatA, aspB.
- L-erythro-4-Hydroxyglutamate <=> L-1-Pyrroline-3-hydroxy-5-carboxylate. L-1-Pyrroline-3-hydroxy-5-carboxylate + NAD+ + 2 H2O <=> L-erythro-4-Hydroxyglutamate + NADH + H+ (R04444, EC 1.2.1.88). Catalysed by RHH-type transcriptional regulator, proline utilization regulon repressor / proline dehydrogenase / delta 1-pyrroline-5-carboxylate dehydrogenase: putA.
- L-erythro-4-Hydroxyglutamate <=> L-1-Pyrroline-3-hydroxy-5-carboxylate. L-1-Pyrroline-3-hydroxy-5-carboxylate + NADP+ + 2 H2O <=> L-erythro-4-Hydroxyglutamate + NADPH + H+ (R04445, EC 1.2.1.88). Catalysed by RHH-type transcriptional regulator, proline utilization regulon repressor / proline dehydrogenase / delta 1-pyrroline-5-carboxylate dehydrogenase: putA.
